# Propanoate metabolism - Lacticaseibacillus paracasei Zhang
KEGG pathway lcz00640
Organism: Lacticaseibacillus paracasei Zhang (Prokaryotes > Bacteria > Bacilli > Lacticaseibacillus)
The steps and any description are KEGG's general ones. This genome's genes are matched to them by orthology.
Class: Metabolism > Carbohydrate metabolism

[Reactions]
3-Oxopropanoate => Acetyl-CoA. 3-Oxopropanoate + CoA + NAD+ <=> Acetyl-CoA + CO2 + NADH + H+ (R00705, EC 1.2.1.18, 1.2.1.27). Catalysed by malonate-semialdehyde dehydrogenase (acetylating) / methylmalonate-semialdehyde dehydrogenase: LCAZH_0252.
3-Oxopropanoate => Acetyl-CoA. 3-Oxopropanoate + CoA + NADP+ <=> Acetyl-CoA + CO2 + NADPH + H+ (R00706, EC 1.2.1.18). Catalysed by malonate-semialdehyde dehydrogenase (acetylating) / methylmalonate-semialdehyde dehydrogenase: LCAZH_0252.
Propanoyl phosphate <=> Propanoyl-CoA. Propanoyl-CoA + Orthophosphate <=> Propanoyl phosphate + CoA (R00921, EC 2.3.1.8). Catalysed by phosphate acetyltransferase: LCAZH_0944.
2-Oxobutanoate <=> Propanoyl-CoA. 2-Oxobutanoate + CoA <=> Propanoyl-CoA + Formate (R06987, EC 2.3.1.54). Catalysed by formate C-acetyltransferase: LCAZH_1396.
Thiamin diphosphate + 2-Oxobutanoate => 2-(alpha-Hydroxypropyl)thiamine diphosphate. 2-Oxobutanoate + Thiamin diphosphate <=> 2-(alpha-Hydroxypropyl)thiamine diphosphate + CO2 (R10996, EC 1.2.4.4). Catalysed by 2-oxoisovalerate dehydrogenase E1 component subunit alpha: LCAZH_1433; 2-oxoisovalerate dehydrogenase E1 component subunit beta: LCAZH_1432.
2-(alpha-Hydroxypropyl)thiamine diphosphate + Enzyme N6-(lipoyl)lysine <=> Enzyme N6-(S-propyldihydrolipoyl)lysine + Thiamin diphosphate (R10997, EC 1.2.4.4). Catalysed by 2-oxoisovalerate dehydrogenase E1 component subunit alpha: LCAZH_1433; 2-oxoisovalerate dehydrogenase E1 component subunit beta: LCAZH_1432.
Enzyme N6-(S-propyldihydrolipoyl)lysine => Enzyme N6-(dihydrolipoyl)lysine + Propanoyl-CoA. Propanoyl-CoA + Enzyme N6-(dihydrolipoyl)lysine <=> CoA + Enzyme N6-(S-propyldihydrolipoyl)lysine (R10998, EC 2.3.1.168). Catalysed by 2-oxoisovalerate dehydrogenase E2 component (dihydrolipoyl transacylase): LCAZH_1431.
Enzyme N6-(dihydrolipoyl)lysine => Enzyme N6-(lipoyl)lysine. Enzyme N6-(dihydrolipoyl)lysine + NAD+ <=> Enzyme N6-(lipoyl)lysine + NADH + H+ (R07618, EC 1.8.1.4). Catalysed by dihydrolipoyl dehydrogenase: LCAZH_1302, LCAZH_1434.
Propanoate <=> Propanoyl phosphate. ATP + Propanoate <=> ADP + Propanoyl phosphate (R01353, EC 2.7.2.1). Catalysed by acetate kinase: LCAZH_0188, LCAZH_2132.
Propenoyl-CoA => Propanoyl-CoA. Propanoyl-CoA + NADP+ <=> Propenoyl-CoA + NADPH + H+ (R00919, EC 1.3.1.-). Catalysed by acrylyl-CoA reductase (NADPH): LCAZH_0644.
Acetyl-CoA => Malonyl-CoA. ATP + Acetyl-CoA + HCO3- <=> ADP + Orthophosphate + Malonyl-CoA (R00742, EC 6.4.1.2). Catalysed by acetyl-CoA carboxylase, biotin carboxylase subunit: LCAZH_2070; acetyl-CoA carboxylase carboxyl transferase subunit alpha: LCAZH_2068; acetyl-CoA carboxylase carboxyl transferase subunit beta: LCAZH_2069; acetyl-CoA carboxylase biotin carboxyl carrier protein: LCAZH_2072.
(S)-Methylmalonate semialdehyde => Propanoyl-CoA. (S)-Methylmalonate semialdehyde + CoA + NAD+ <=> Propanoyl-CoA + CO2 + NADH + H+ (R00935, EC 1.2.1.27). Catalysed by malonate-semialdehyde dehydrogenase (acetylating) / methylmalonate-semialdehyde dehydrogenase: LCAZH_0252.
2-Hydroxybutanoic acid <=> 2-Oxobutanoate. 2-Hydroxybutanoic acid + NAD+ <=> 2-Oxobutanoate + NADH + H+ (R01000, EC 1.1.1.27). Catalysed by L-lactate dehydrogenase: LCAZH_0554, LCAZH_2512, LCAZH_2572.
